lane122s000603_bin.1.o (franciscozorrilla/soil_auxo): Nucleotide Salvage Pathway
Organism: an organism or community that the file does not name
52 reactions and 20 genes.
The model file names no subsystems; reactions are grouped by the subsystem or pathway that their identifiers have in BiGG, VMH, KEGG or MetaCyc, so a group may be only a fragment of its pathway.

reaction | equation | compartment | EC | gene rule | PMID
ADK1: Adenylate kinase | AMP + ATP ⇌ 2 ADP | cytosol | 2.7.4.3 | k141_257491_flag_1_multi_3_0000_len_12929_23 | -
ADK3: Adentylate kinase (GTP) | AMP + GTP ⇌ ADP + GDP | cytosol | 2.7.4.10, 2.7.4.4 | k141_257491_flag_1_multi_3_0000_len_12929_23 | -
ADNK1: Adenosine kinase | Adenosine + ATP → ADP + AMP + H+ | cytosol | 2.7.1.20, 2.7.1.74 | k141_257491_flag_1_multi_3_0000_len_12929_23 | -
AMPN: AMP nucleosidase | AMP + H2O → Adenine + Alpha-D-Ribose 5-phosphate | cytosol | 3.2.2.4 | - | -
PUNP1: Purine-nucleoside phosphorylase (Adenosine) | Adenosine + Phosphate ⇌ Adenine + Alpha-D-Ribose 1-phosphate | cytosol | 2.4.2.1 | k141_83262_flag_1_multi_4_0000_len_5600_4 | -
PUNP2: Purine-nucleoside phosphorylase (Deoxyadenosine) | Deoxyadenosine + Phosphate ⇌ 2-Deoxy-D-ribose 1-phosphate + Adenine | cytosol | 2.4.2.1 | k141_83262_flag_1_multi_4_0000_len_5600_4 | -
PUNP4: Purine-nucleoside phosphorylase (Deoxyguanosine) | Deoxyguanosine + Phosphate ⇌ 2-Deoxy-D-ribose 1-phosphate + Guanine | cytosol | 2.4.2.1, 2.4.2.4 | k141_83262_flag_1_multi_4_0000_len_5600_4 | -
PUNP6: Purine-nucleoside phosphorylase (Deoxyinosine) | Deoxyinosine + Phosphate ⇌ 2-Deoxy-D-ribose 1-phosphate + Hypoxanthine | cytosol | 2.4.2.1, 2.4.2.4 | k141_83262_flag_1_multi_4_0000_len_5600_4 | -
HXPRT: Hypoxanthine phosphoribosyltransferase (Hypoxanthine) | Hypoxanthine + 5-Phospho-alpha-D-ribose 1-diphosphate → IMP + Diphosphate | cytosol | 2.4.2.8 | k141_281385_flag_1_multi_2_0000_len_3979_2 | -
GUAPRT: Guanine phosphoribosyltransferase | Guanine + 5-Phospho-alpha-D-ribose 1-diphosphate → GMP + Diphosphate | cytosol | 2.4.2.22, 2.4.2.7, 2.4.2.8 | k141_281385_flag_1_multi_2_0000_len_3979_2 | -
GK1: Guanylate kinase (GMP:ATP) | ATP + GMP ⇌ ADP + GDP | cytosol | 2.7.4.8 | - | -
PUNP7: Purine-nucleoside phosphorylase (Xanthosine) | Phosphate + Xanthosine ⇌ Alpha-D-Ribose 1-phosphate + Xanthine | cytosol | 2.4.2.-, 2.4.2.1 | k141_83262_flag_1_multi_4_0000_len_5600_4 | -
PYNP2r: Pyrimidine-nucleoside phosphorylase (uracil) | Phosphate + Uridine ⇌ Alpha-D-Ribose 1-phosphate + Uracil | cytosol | 2.4.2.2, 2.4.2.3 | - | -
UPPRT: Uracil phosphoribosyltransferase | 5-Phospho-alpha-D-ribose 1-diphosphate + Uracil → Diphosphate + UMP | cytosol | 2.4.2.9 | k141_71319_flag_1_multi_3_0000_len_19052_4 | -
UMPK: UMP kinase | ATP + UMP ⇌ ADP + UDP | cytosol | 2.7.4.14, 2.7.4.22, 2.7.4.4 | k141_39193_flag_1_multi_3_0000_len_6943_8 or k141_70525_flag_1_multi_2_0000_len_7381_5 | -
ATPHs: ATP amine hydrolysis (spontaneous) | ATP + H2O + H+ → ITP + Ammonium | cytosol | 3.5.4.17, 3.5.4.18 | none (spontaneous) | -
ADK4: Adentylate kinase (ITP) | AMP + ITP ⇌ ADP + IDP | cytosol | - | k141_257491_flag_1_multi_3_0000_len_12929_23 | -
NTPP9: Nucleoside triphosphate pyrophosphorylase (itp) | H2O + ITP → H+ + IMP + Diphosphate | cytosol | 3.6.1.-, 3.6.1.8, 3.6.1.9 | k141_138189_flag_1_multi_3_0000_len_9627_9 or k141_15534_flag_1_multi_3_2979_len_8970_1 | -
CYTK1: Cytidylate kinase (CMP) | ATP + CMP ⇌ ADP + CDP | cytosol | 2.7.4.14, 2.7.4.25 | k141_70525_flag_1_multi_2_0000_len_7381_5 | -
NDPK3: Nucleoside-diphosphate kinase (ATP:CDP) | ATP + CDP ⇌ ADP + CTP | cytosol | 2.7.4.6 | k141_41649_flag_1_multi_3_0000_len_9742_10 | -
NTPP4: Nucleoside triphosphate pyrophosphorylase (ctp) | CTP + H2O → CMP + H+ + Diphosphate | cytosol | 3.6.1.65, 3.6.1.8, 3.6.1.9 | k141_15534_flag_1_multi_3_2979_len_8970_1 or k141_17793_flag_1_multi_2_0000_len_5670_7 | -
RNDR3: Ribonucleoside-diphosphate reductase (CDP) | CDP + Reduced thioredoxin → DCDP + H2O + Oxidized thioredoxin | cytosol | 1.17.4.1 | k141_249755_flag_1_multi_3_0000_len_11150_2 or k141_41360_flag_1_multi_3_0000_len_10619_11 | -
CYTK2: Cytidylate kinase (dCMP) | ATP + DCMP ⇌ ADP + DCDP | cytosol | 2.7.4.13, 2.7.4.14, 2.7.4.25 | k141_70525_flag_1_multi_2_0000_len_7381_5 | -
NDPK7: Nucleoside-diphosphate kinase (ATP:dCDP) | ATP + DCDP ⇌ ADP + DCTP | cytosol | 2.7.4.6 | k141_41649_flag_1_multi_3_0000_len_9742_10 | -
NTPP3: Nucleoside triphosphate pyrophosphorylase (dctp) | DCTP + H2O → DCMP + H+ + Diphosphate | cytosol | 3.6.1.12, 3.6.1.65, 3.6.1.9 | k141_15534_flag_1_multi_3_2979_len_8970_1 or k141_17793_flag_1_multi_2_0000_len_5670_7 | -
DGUNC: Diguanylate cyclase | 2 GTP → Cyclic diguanosine monophosphate + 2 Diphosphate | cytosol | - | k141_182179_flag_1_multi_3_0000_len_7192_2 or k141_53248_flag_1_multi_4_0000_len_6823_3 or k141_53248_flag_1_multi_4_0000_len_6823_4 or k141_84098_flag_1_multi_4_0000_len_10157_3 or k141_86779_flag_1_multi_2_6032_len_12220_9 | -
GTPHs: GTP amine hydrolysis (spontaneous) | GTP + H2O + H+ → Ammonium + XTP | cytosol | - | none (spontaneous) | -
NTPP11: Nucleoside triphosphate pyrophosphorylase (xtp) | H2O + XTP → H+ + Diphosphate + Xanthosine 5'-phosphate | cytosol | 3.6.1.-, 3.6.1.66 | k141_138189_flag_1_multi_3_0000_len_9627_9 | -
LDGUNPD: Linear diguanylate phosphodiesterase | 5-Phosphoguanylyl(3->5)guanosine + H2O → 2 GMP + H+ | cytosol | - | - | -
NDPK1: Nucleoside-diphosphate kinase (ATP:GDP) | ATP + GDP ⇌ ADP + GTP | cytosol | 2.7.4.6 | k141_41649_flag_1_multi_3_0000_len_9742_10 | -
NDPK2: Nucleoside-diphosphate kinase (ATP:UDP) | ATP + UDP ⇌ ADP + UTP | cytosol | 2.7.4.6 | k141_41649_flag_1_multi_3_0000_len_9742_10 | -
NTPP8: Nucleoside triphosphate pyrophosphorylase (utp) | H2O + UTP → H+ + Diphosphate + UMP | cytosol | 3.6.1.8, 3.6.1.9 | k141_15534_flag_1_multi_3_2979_len_8970_1 | -
NNATr: Nicotinate-nucleotide adenylyltransferase | ATP + H+ + Nicotinate D-ribonucleotide ⇌ Deamino-NAD+ + Diphosphate | cytosol | 2.7.7.1, 2.7.7.18 | k141_156734_flag_1_multi_2_0000_len_9572_2 | -
NTPP2: Nucleoside triphosphate pyrophosphorylase (gtp) | GTP + H2O → GMP + H+ + Diphosphate | cytosol | 3.6.1.-, 3.6.1.8, 3.6.1.9 | k141_15534_flag_1_multi_3_2979_len_8970_1 | -
NTPP6: Nucleoside triphosphate pyrophosphorylase (atp) | ATP + H2O → AMP + H+ + Diphosphate | cytosol | 3.6.1.8, 3.6.1.9 | k141_15534_flag_1_multi_3_2979_len_8970_1 | -
RNDR1: Ribonucleoside-diphosphate reductase (ADP) | ADP + Reduced thioredoxin → DADP + H2O + Oxidized thioredoxin | cytosol | 1.17.4.1 | k141_249755_flag_1_multi_3_0000_len_11150_2 or k141_41360_flag_1_multi_3_0000_len_10619_11 | -
DADK: Deoxyadenylate kinase | ATP + DAMP ⇌ ADP + DADP | cytosol | 2.7.4.11, 2.7.4.13, 2.7.4.3 | k141_257491_flag_1_multi_3_0000_len_12929_23 | -
NDPK8: Nucleoside-diphosphate kinase (ATP:dADP) | ATP + DADP ⇌ ADP + DATP | cytosol | 2.7.4.6 | k141_41649_flag_1_multi_3_0000_len_9742_10 | -
DATPHs: DATP amine hydrolysis (spontaneous) | DATP + H2O + H+ → DITP(4-) + Ammonium | cytosol | - | none (spontaneous) | -
NTPP10: Nucleoside triphosphate pyrophosphorylase (ditp) | DITP(4-) + H2O → DIMP C10H12N4O7P + H+ + Diphosphate | cytosol | 3.6.1.-, 3.6.1.66 | k141_138189_flag_1_multi_3_0000_len_9627_9 or k141_15534_flag_1_multi_3_2979_len_8970_1 | -
NTD12: 5'-nucleotidase (dIMP) | DIMP C10H12N4O7P + H2O → Deoxyinosine + Phosphate | cytosol | - | - | -
NTPP5: Nucleoside triphosphate pyrophosphorylase (datp) | DATP + H2O → DAMP + H+ + Diphosphate | cytosol | 3.6.1.19, 3.6.1.9 | k141_15534_flag_1_multi_3_2979_len_8970_1 | -
RNDR2: Ribonucleoside-diphosphate reductase (GDP) | GDP + Reduced thioredoxin → DGDP + H2O + Oxidized thioredoxin | cytosol | 1.17.4.1 | k141_249755_flag_1_multi_3_0000_len_11150_2 or k141_41360_flag_1_multi_3_0000_len_10619_11 | -
NDPK5: Nucleoside-diphosphate kinase (ATP:dGDP) | ATP + DGDP ⇌ ADP + DGTP | cytosol | 2.7.4.6 | k141_41649_flag_1_multi_3_0000_len_9742_10 | -
NTPTP1: Nucleoside triphosphate tripolyhydrolase | DGTP + H2O → Deoxyguanosine + Inorganic triphosphate | cytosol | 3.1.5.1 | k141_376739_flag_1_multi_3_0000_len_5987_1 | -
RNDR4: Ribonucleoside-diphosphate reductase (UDP) | Reduced thioredoxin + UDP → DUDP + H2O + Oxidized thioredoxin | cytosol | 1.17.4.1 | k141_249755_flag_1_multi_3_0000_len_11150_2 or k141_41360_flag_1_multi_3_0000_len_10619_11 | -
NDPK6: Nucleoside-diphosphate kinase (ATP:dUDP) | ATP + DUDP ⇌ ADP + DUTP | cytosol | 2.7.4.6 | k141_41649_flag_1_multi_3_0000_len_9742_10 | -
DUTPDP: DUTP diphosphatase | DUTP + H2O → DUMP + H+ + Diphosphate | cytosol | 3.6.1.-, 3.6.1.23, 3.6.1.9 | k141_277079_flag_1_multi_2_0000_len_2864_3 | -
URIDK2r: Uridylate kinase (dUMP) | ATP + DUMP ⇌ ADP + DUDP | cytosol | 2.7.4.13, 2.7.4.4, 2.7.4.9 | k141_39193_flag_1_multi_3_0000_len_6943_8 | -
DTMPK: DTMP kinase | ATP + DTMP ⇌ ADP + DTDP | cytosol | 2.7.4.12, 2.7.4.13, 2.7.4.9 | - | -
NDPK4: Nucleoside-diphosphate kinase (ATP:dTDP) | ATP + DTDP ⇌ ADP + DTTP | cytosol | 2.7.4.6 | k141_41649_flag_1_multi_3_0000_len_9742_10 | -
NTPP7: Nucleoside triphosphate pyrophosphorylase (dttp) | DTTP + H2O → DTMP + H+ + Diphosphate | cytosol | 3.6.1.19, 3.6.1.9 | k141_15534_flag_1_multi_3_2979_len_8970_1 | -